Path2Models BMID000000141062: Aminoacyl-tRNA biosynthesis
Organism: Klebsiella pneumoniae subsp. pneumoniae (strain HS11286)
25 reactions and 30 genes.
The model assigns no subsystems; reactions are grouped by the KEGG pathway of their KEGG reaction, so a group may be only a fragment of its pathway. Arrows are two-way because the pipeline did not curate directions.

reaction | equation | compartment | EC | gene rule | PMID
MNXR55909_i: selenophosphate:L-seryl-tRNASec selenium transferase | H(+) + phosphate + L-selenocysteinyl-tRNA(Sec) ⇌ selenophosphate + L-seryl-tRNA(Sec) | intracellular | 2.9.1.1 | KPHS_04840 or KPHS_50980 | -
MNXR60695_i: L-serine:tRNASec ligase (AMP-forming) | H(+) + ATP + L-serine + tRNA(Sec) ⇌ diphosphate(3-) + AMP + L-seryl-tRNA(Sec) | intracellular | 6.1.1.11 | KPHS_18040 | -
MNXR48752_i: L-glutamate:tRNA(Glu) ligase (AMP-forming) | ATP + L-glutamate + tRNA(Glu) ⇌ diphosphate(3-) + AMP + L-glutamyl-tRNA(Glu) | intracellular | 6.1.1.17, 6.1.1.24 | KPHS_38200 | -
MNXR59559_i: Glu-tRNA(Gln):L-glutamine amido-ligase(ADP-forming) | H2O + ATP + L-glutamine zwitterion + L-glutamyl-tRNA(Glu) ⇌ 2 H(+) + ADP + L-glutamate + Gln-tRNA(Gln) + phosphate | intracellular | 6.3.5.7 | KPHS_27190 or KPHS_27200 | -
MNXR35885_i: L-Glutamine:tRNA(Gln) ligase (AMP-forming) | H(+) + diphosphate(3-) + AMP + Gln-tRNA(Gln) ⇌ ATP + L-glutamine zwitterion + tRNA(Gln) | intracellular | 6.1.1.18 | KPHS_15340 | -
MNXR36000_i: Asp-tRNA(Asn):L-glutamine amido-ligase (ADP-forming) | H2O + ATP + L-glutamine zwitterion + L-aspartyl-tRNA(Asn) ⇌ 2 H(+) + ADP + L-glutamate + Asn-tRNA(Asn) + phosphate | intracellular | 6.3.5.6 | KPHS_27190 or KPHS_27200 | -
MNXR48605_i: L-Asparagine:tRNA(Asn) ligase (AMP-forming) | H(+) + diphosphate(3-) + AMP + Asn-tRNA(Asn) ⇌ L-asparagine zwitterion + ATP + tRNA(Asn) | intracellular | 6.1.1.22 | KPHS_18390 | -
MNXR48610_i: L-Isoleucine:tRNA(Ile) ligase (AMP-forming) | H(+) + diphosphate(3-) + AMP + L-isoleucyl-tRNA(Ile) ⇌ L-isoleucine zwitterion + ATP + tRNA(Ile) | intracellular | 6.1.1.5 | KPHS_07310 | -
MNXR48609_i: L-Histidine:tRNA(His) ligase (AMP-forming) | H(+) + diphosphate(3-) + AMP + L-histidyl-tRNA(His) ⇌ L-histidine zwitterion + ATP + tRNA(His) | intracellular | 6.1.1.21 | KPHS_39160 | -
MNXR48614_i: L-Phenylalanine:tRNA(Ala) ligase (AMP-forming) | H(+) + diphosphate(3-) + AMP + L-phenylalanyl-tRNA(Phe) ⇌ ATP + tRNA(Phe) + L-phenylalanine | intracellular | 6.1.1.20 | KPHS_31680 or KPHS_31690 | -
MNXR48603_i: L-Arginine:tRNA(Arg) ligase (AMP-forming) | 2 H(+) + diphosphate(3-) + AMP + Arg-tRNA(Arg) ⇌ ATP + L-argininium(1+) + tRNA(Arg) | intracellular | 6.1.1.19 | KPHS_34090 | -
MNXR55176_i: L-Cysteine:tRNA(Cys) ligase (AMP-forming) | H(+) + ATP + L-cysteine zwitterion + tRNA(Cys) ⇌ diphosphate(3-) + AMP + L-cysteinyl-tRNA(Cys) | intracellular | 6.1.1.16 | KPHS_12310 | -
MNXR48608_i: glycine:tRNA(Gly) ligase (AMP-forming) | H(+) + diphosphate(3-) + AMP + glycyl-tRNA(Gly) ⇌ glycine + ATP + tRNA(Gly) | intracellular | 6.1.1.14 | KPHS_50810 or KPHS_50820 | -
MNXR55086_i: L-Aspartate:tRNA(Asp) ligase (AMP-forming) | ATP + L-aspartate(1-) + tRNA(Asp) ⇌ diphosphate(3-) + AMP + L-aspartyl-tRNA(Asn) | intracellular | 6.1.1.12, 6.1.1.23 | KPHS_34010 | -
MNXR48615_i: L-Serine:tRNA(Ser) ligase (AMP-forming) | H(+) + diphosphate(3-) + AMP + L-seryl-tRNA(Ser) ⇌ ATP + L-serine + tRNA(Ser) | intracellular | 6.1.1.11 | KPHS_18040 | -
MNXR48613_i: L-Methionine:tRNAMet ligase (AMP-forming) | H(+) + diphosphate(3-) + AMP + Met-tRNA(Met) ⇌ ATP + L-methionine zwitterion + tRNA(Met) | intracellular | 6.1.1.10 | KPHS_36230 | -
MNXR50045_i: L-Valine:tRNAVal ligase (AMP-forming) | H(+) + diphosphate(3-) + AMP + L-valyl-tRNA(Val) ⇌ L-valine zwitterion + ATP + tRNA(Val) | intracellular | 6.1.1.9 | KPHS_05160 | -
MNXR39686_i: L-Alanine:tRNA(Ala) ligase (AMP-forming) | H(+) + diphosphate(3-) + AMP + Ala-tRNA(Ala) ⇌ ATP + L-alanine zwitterion + tRNA(Ala) | intracellular | 6.1.1.7 | KPHS_41000 | -
MNXR55679_i: L-Lysine:tRNALys ligase (AMP-forming) | H(+) + ATP + L-lysinium(1+) + MNXM95609 ⇌ diphosphate(3-) + AMP + L-lysyl-tRNA(Lys) | intracellular | 6.1.1.6 | KPHS_04010 or KPHS_13110 or KPHS_43860 | -
MNXR48611_i: L-Leucine:tRNA(Leu) ligase (AMP-forming) | H(+) + diphosphate(3-) + AMP + Leu-tRNA(Leu) ⇌ L-leucine zwitterion + ATP + tRNA(Leu) | intracellular | 6.1.1.4 | KPHS_15130 | -
MNXR48616_i: L-Threonine:tRNA(Thr) ligase (AMP-forming) | H(+) + diphosphate(3-) + AMP + L-threonyl-tRNA(Thr) ⇌ L-threonine zwitterion + ATP + tRNA(Thr) | intracellular | 6.1.1.3 | KPHS_31720 | -
MNXR48617_i: L-Tryptophan -tRNA(Trp) ligase (AMP-forming) | H(+) + diphosphate(3-) + AMP + L-tryptophyl-tRNA(Trp) ⇌ ATP + tRNA(Trp) + L-tryptophan zwitterion | intracellular | 6.1.1.2 | KPHS_05960 or KPHS_49070 | -
MNXR39679_i: L-Tyrosine:tRNA(Tyr) ligase (AMP-forming) | H(+) + diphosphate(3-) + AMP + L-tyrosyl-tRNA(Tyr) ⇌ ATP + L-tyrosine zwitterion + tRNA(Tyr) | intracellular | 6.1.1.1 | KPHS_29540 | -
MNXR39691_i: L-proline:tRNA(Pro) ligase (AMP-forming) | H(+) + diphosphate(3-) + AMP + L-prolyl-tRNA(Pro) ⇌ L-proline + ATP + tRNA(Pro) | intracellular | 6.1.1.15 | KPHS_09410 | -
MNXR55425_i: 10-Formyltetrahydrofolate:L-methionyl-tRNA N-formyltransferase | (6S)-5,6,7,8-tetrahydrofolate + N-formylmethionyl-tRNA(fMet) ⇌ 10-formyltetrahydrofolate(2-) + Met-tRNA(Met) | intracellular | 2.1.2.9 | KPHS_48370 | -